Pentose phosphate pathway in Staphylococcus aureus
Subsystem of 72759.16 (emmamglass/PATHGENN), a genome-scale metabolic model of Staphylococcus aureus. It holds 21 reactions and 28 genes.
The model file names no subsystems; reactions are grouped by the subsystem or pathway that their identifiers have in BiGG, VMH, KEGG or MetaCyc, so a group may be only a fragment of its pathway.
Gene identifiers with a prefix, such as caer:CSV91_07250, appear to be sequence matches in KEGG and can belong to other species.

1. ATP:(R)-glycerate 2-phosphotransferase (rxn27876_c), EC 2.7.1.-, 2.7.1.165, 2.7.1.31
   ATP + Glycerate <-> 2-Phospho-D-glycerate + ADP + H+  (cytosol)
   Genes: caer:CSV91_07250 or sau:SA0697 or sau:SA2220

2. 6-phosphoglucose dehydrogenase (rxn38115_c), EC 1.1.1.49
   NADP + beta-D-Glucose 6-phosphate <-> 6-phospho-D-glucono-1-5-lactone + NADPH + H+  (cytosol)
   Genes: sau:SA1336

3. 6-Phosphogluconolactonase (rxn19018_c), EC 3.1.1.31
   H2O + 6-phospho-D-glucono-1-5-lactone <-> 6-Phospho-D-gluconate + H+  (cytosol)
   Genes: sav:SAV1921

4. Phosphogluconate Dehydrogenase (Decarboxylating) (rxn38009_c), EC 1.1.1.351, 1.1.1.44
   NADP + 6-Phospho-D-gluconate <-> NADPH + CO2 + D-Ribulose5-phosphate  (cytosol)
   Genes: snu:SPNA45_01674 or mkr:MKOR_00050 or sau:SA1342

5. 5-phosphoribose isomerase (rxn38284_c), EC 5.3.1.6
   ribose-5-phosphate <-> D-Ribulose5-phosphate  (cytosol)
   Genes: sau:SA2127 or tmt:Tmath_0186 or pcay:FRD00_24375

6. Erythrose-4-Phosphate Epimerase (rxn28146_c), EC 5.1.3.1
   D-Ribulose5-phosphate <-> D-Xylulose5-phosphate  (cytosol)
   Genes: sau:SA1065

7. Transketolase (rxn34273_c), EC 2.2.1.1
   D-Xylulose5-phosphate + alpha-D-Ribose 5-phosphate <-> Glyceraldehyde3-phosphate + Sedoheptulose7-phosphate  (cytosol)
   Genes: apv:Apar_0129 or sau:SA1177

8. Transaldolase (rxn33318_c), EC 2.2.1.2
   Glyceraldehyde3-phosphate + Sedoheptulose7-phosphate <-> D-fructose-6-phosphate + D-Erythrose4-phosphate  (cytosol)
   Genes: sah:SaurJH1_1868

9. D-Fructose 6-phosphate:D-glyceraldehyde-3-phosphate glycolaldehyde transferase (rxn27536_c), EC 2.2.1.1
   D-Xylulose5-phosphate + D-Erythrose4-phosphate <-> Glyceraldehyde3-phosphate + 6-O-phosphonato-beta-D-fructofuranose  (cytosol)
   Genes: apv:Apar_0129 or sau:SA1177

10. 2-Deoxy-D-Ribose-5-Phosphate Acetaldehyde-Lyase (D-Glyceraldehyde-3-Phosphate-Forming) (rxn00784_c), EC 4.1.2.4
   deoxyribose-5-phosphate <-> Acetaldehyde + Glyceraldehyde3-phosphate  (cytosol)
   Genes: sau:SA0133 or sac:SACOL2129

11. D-Arabino-Hex-3-Ulose-6-Phosphate Isomerase (rxn16622_c), EC 5.3.1.27
   D-arabino-6-Phospho-hex-3-ulose <-> 6-O-phosphonato-beta-D-fructofuranose  (cytosol)
   Genes: sau:SA0529

12. D-Arabino-Hex-3-Ulose-6-Phosphate Formaldehyde-Lyase (D-Ribulose-5-Phosphate-Forming) (rxn03643_c), EC 4.1.2.43
   Formaldehyde + D-Ribulose5-phosphate <-> D-arabino-6-Phospho-hex-3-ulose  (cytosol)
   Genes: sau:SA0528

13. Gluconokinase (rxn34226_c), EC 2.7.1.12
   GLCN + ATP <-> ADP + H+ + 6-Phospho-D-gluconate  (cytosol)
   Genes: sau:SA2294

14. Ribokinase (rxn33469_c), EC 2.7.1.15
   ATP + D-Ribose <-> ADP + H+ + ribose-5-phosphate  (cytosol)
   Genes: sau:SA0258 or mbj:KQ51_01759

15. 5-phosphoribose pyrophosphorylase (rxn38273_c), EC 2.7.6.1
   ATP + ribose-5-phosphate <-> AMP + H+ + PRPP  (cytosol)
   Genes: sau:SA0458

16. Phosphoglucomutase (rxn34262_c), EC 5.4.2.2, 5.4.2.7
   Ribose 1-phosphate <-> alpha-D-Ribose 5-phosphate  (cytosol)
   Genes: salx:SALLE_v1c03860 or sau:SA0134 or sad:SAAV_2558

17. 2-Deoxy-D-ribose 1-phosphate 1,5-phosphomutase (rxn01986_c), EC 5.4.2.7
   deoxyribose-1-phosphate <-> deoxyribose-5-phosphate  (cytosol)
   Genes: sau:SA0134

18. Deoxyribokinase (rxn01987_c), EC 2.7.1.15
   ADP + H+ + deoxyribose-5-phosphate <-> Thyminose + ATP  (cytosol)
   Genes: sau:SA0258 or mbj:KQ51_01759

19. beta-D-Glucose:NADP+ 1-oxoreductase (rxn01109_c), EC 1.1.1.119, 1.1.1.47
   NADP + beta-D-Glucose <-> Gluconolactone + NADPH + H+  (cytosol)
   Genes: fpsz:AMR72_17290

20. beta-D-Glucose:NAD+ 1-oxoreductase (rxn01108_c), EC 1.1.1.118, 1.1.1.47
   NAD + beta-D-Glucose <-> NADH + H+ + Gluconolactone  (cytosol)
   Genes: fpsz:AMR72_17290

21. D-Glucono-1,5-lactone lactonohydrolase (rxn01107_c), EC 3.1.1.17
   H2O + Gluconolactone <-> GLCN + H+  (cytosol)
   Genes: lyg:C1N55_02070

Genes: sau:SA2127, tmt:Tmath_0186, pcay:FRD00_24375, sah:SaurJH1_1868, sau:SA0133, sac:SACOL2129, caer:CSV91_07250, sau:SA0697, sau:SA2220, sau:SA1336, sau:SA0258, mbj:KQ51_01759, apv:Apar_0129, sau:SA1177, sau:SA1065, sav:SAV1921, sau:SA0528, salx:SALLE_v1c03860, sau:SA0134, sad:SAAV_2558, snu:SPNA45_01674, mkr:MKOR_00050, sau:SA1342, sau:SA0529, sau:SA2294, fpsz:AMR72_17290, lyg:C1N55_02070, sau:SA0458